Path2Models BMID000000142712: Lipoic acid metabolism
Organism: Chlamydia trachomatis A/363
4 reactions and 5 genes.
The model assigns no subsystems; reactions are grouped by the KEGG pathway of their KEGG reaction, so a group may be only a fragment of its pathway. Arrows are two-way because the pipeline did not curate directions.

1. octanoyl-[acp]:sulfur sulfurtransferase, EC 2.8.1.8
   2 5'-deoxyadenosine + 2 L-methionine zwitterion + Lipoyl-[acp] <-> 2 S-adenosyl-L-methionine + 2 a sulfur acceptor + octanoyl-[acyl-carrier protein]  (intracellular)
   Genes: A363_00600
   KEGG R07768

2. protein N6-(octanoyl)lysine:sulfur sulfurtransferase, EC 2.8.1.8
   2 5'-deoxyadenosine + 2 L-methionine zwitterion + a [lipoyl-carrier protein] N6-lipoyl-L-lysine <-> 2 S-adenosyl-L-methionine + Protein N6-(octanoyl)lysine + 2 a sulfur acceptor  (intracellular)
   Genes: A363_00600
   KEGG R07767

3. R07771, EC 2.7.7.63
   AMP + a [lipoyl-carrier protein] N6-lipoyl-L-lysine <-> lipoyl-AMP(1-) + apoprotein  (intracellular)
   Genes: A363_00302 or A363_00539
   KEGG R07771

4. ATP:lipoate adenylyltransferase, EC 2.7.7.63
   H(+) + lipoate + ATP <-> diphosphate(3-) + lipoyl-AMP(1-)  (intracellular)
   Genes: A363_00302 or A363_00539 or MetaCyc_GJU4_299_MONOMER or MetaCyc_GJU4_530_MONOMER
   KEGG R07770